Subdoligranulum_variabile_DSM_15176_fna_assembly_RAST_fbamodel_SEED_model (hzauzqy/Exogenous-Nutrients), a genome-scale metabolic model of Subdoligranulum variabile DSM 15176: subsystems with one or two reactions
The model file names no subsystems; reactions are grouped by the subsystem or pathway that their identifiers have in BiGG, VMH, KEGG or MetaCyc, so a group may be only a fragment of its pathway.

- H+ + NADPH + Acetoacetyl-CoA -> NADP + (S)-3-Hydroxybutyryl-CoA in the cytosol_0. (S)-3-Hydroxybutanoyl-CoA:NADP+ oxidoreductase (EC 1.1.1.157), encoded by COBRAProtein4 [Subdoligranulum_variabile_DSM_15176.fna_assembly.RAST.CDS.1221].
- H+ + 4-Carboxymuconolactone -> CO2 + 3-oxoadipate-enol-lactone in the cytosol_0. 4-Carboxymuconolactone carboxy-lyase (EC 4.1.1.44), encoded by COBRAProtein589 [Subdoligranulum_variabile_DSM_15176.fna_assembly.RAST.CDS.2162] or COBRAProtein588 [Subdoligranulum_variabile_DSM_15176.fna_assembly.RAST.CDS.1356].
Subsystem: Benzoate degradation

- PPi + H2O -> H+ + 2 Phosphate in the cytosol_0. diphosphate phosphohydrolase (EC 3.6.1.1), encoded by COBRAProtein9 [Subdoligranulum_variabile_DSM_15176.fna_assembly.RAST.CDS.3190].
Subsystem: (aminomethyl)phosphonate degradation

- ATP + Acetate <-> ADP + Acetylphosphate in the cytosol_0. ATP:acetate phosphotransferase (EC 2.7.2.1, 2.7.2.15), encoded by COBRAProtein10 [Subdoligranulum_variabile_DSM_15176.fna_assembly.RAST.CDS.2028].
- Acetyl-CoA + Phosphate <-> CoA + Acetylphosphate in the cytosol_0. acetyl CoA phosphate acetyltransferase (EC 2.3.1.8), encoded by COBRAProtein46 [Subdoligranulum_variabile_DSM_15176.fna_assembly.RAST.CDS.2228].
Subsystem: Taurine and hypotaurine metabolism

- 2 Acetyl-CoA -> CoA + Acetoacetyl-CoA in the cytosol_0. Acetyl-CoA:acetyl-CoA C-acetyltransferase (EC 2.3.1.9), encoded by COBRAProtein16 [Subdoligranulum_variabile_DSM_15176.fna_assembly.RAST.CDS.1219] or COBRAProtein16 [Subdoligranulum_variabile_DSM_15176.fna_assembly.RAST.CDS.1219].
Subsystem: Fatty Acid Degradation

- ATP + Riboflavin <-> H+ + ADP + FMN in the cytosol_0. ATP:riboflavin 5'-phosphotransferase (EC 2.7.1.26), encoded by COBRAProtein32 [Subdoligranulum_variabile_DSM_15176.fna_assembly.RAST.CDS.2031].
- ATP + FMN -> PPi + FAD in the cytosol_0. ATP:FMN adenylyltransferase (EC 2.7.7.2), encoded by COBRAProtein32 [Subdoligranulum_variabile_DSM_15176.fna_assembly.RAST.CDS.2031].
Subsystem: Riboflavin metabolism

- ADP [cytosol_0] + 4 H+ [extracellular_0] + Phosphate [cytosol_0] <-> 3 H+ [cytosol_0] + ATP [cytosol_0] + H2O [cytosol_0]. F1 ATPase (EC 3.6.3.14, 7.1.2.2), encoded by COBRAProtein68 [Subdoligranulum_variabile_DSM_15176.fna_assembly.RAST.CDS.2173] or COBRAProtein55 [Subdoligranulum_variabile_DSM_15176.fna_assembly.RAST.CDS.1069] or ((COBRAProtein65 [Subdoligranulum_variabile_DSM_15176.fna_assembly.RAST.CDS.2169] or COBRAProtein58 [Subdoligranulum_variabile_DSM_15176.fna_assembly.RAST.CDS.1072]) and (COBRAProtein59 [Subdoligranulum_variabile_DSM_15176.fna_assembly.RAST.CDS.1073] or COBRAProtein64 [Subdoligranulum_variabile_DSM_15176.fna_assembly.RAST.CDS.2168]) and COBRAProtein57 [Subdoligranulum_variabile_DSM_15176.fna_assembly.RAST.CDS.1071] and (COBRAProtein63 [Subdoligranulum_variabile_DSM_15176.fna_assembly.RAST.CDS.2167] or COBRAProtein60 [Subdoligranulum_variabile_DSM_15176.fna_assembly.RAST.CDS.1074]) and COBRAProtein66 [Subdoligranulum_variabile_DSM_15176.fna_assembly.RAST.CDS.2170] and (COBRAProtein61 [Subdoligranulum_variabile_DSM_15176.fna_assembly.RAST.CDS.1075] or COBRAProtein62 [Subdoligranulum_variabile_DSM_15176.fna_assembly.RAST.CDS.2166])) or COBRAProtein67 [Subdoligranulum_variabile_DSM_15176.fna_assembly.RAST.CDS.2172] or COBRAProtein56 [Subdoligranulum_variabile_DSM_15176.fna_assembly.RAST.CDS.1070].
Subsystem: ATP biosynthesis

- D-Lactate + Ubiquinone-8 -> Pyruvate + Ubiquinol-8 in the cytosol_0. D-lactate dehydrogenase (EC 1.1.-.-, 1.1.2.4, 1.1.5.-), encoded by COBRAProtein48 [Subdoligranulum_variabile_DSM_15176.fna_assembly.RAST.CDS.549] or COBRAProtein47 [Subdoligranulum_variabile_DSM_15176.fna_assembly.RAST.CDS.2276].
Subsystem: superpathway of methylglyoxal degradation

- H+ + NADH + Ubiquinone-8 -> NAD + Ubiquinol-8 in the cytosol_0. dihydronicotinamide adenine dinucleotide coenzyme Q reductase (EC 1.6.5.2, 1.6.5.3, 1.6.5.9), encoded by COBRAProtein83 [Subdoligranulum_variabile_DSM_15176.fna_assembly.RAST.CDS.1656].
Subsystem: aerobic respiration I (cytochrome c)

- ATP + Sedoheptulose7-phosphate -> H+ + ADP + Sedoheptulose 1,7-bisphosphate in the cytosol_0. ATP:Sedoheptulose 7-phosphate 1-phosphotransferase (EC 2.7.1.11), encoded by COBRAProtein8 [Subdoligranulum_variabile_DSM_15176.fna_assembly.RAST.CDS.2023] or COBRAProtein7 [Subdoligranulum_variabile_DSM_15176.fna_assembly.RAST.CDS.1831].
Subsystem: sedoheptulose bisphosphate bypass

- S-Ribosylhomocysteine -> Homocysteine + 4-5-dihydroxy-2-3-pentanedione in the cytosol_0. S ribosylhomocysteine lyase (EC 4.4.1.21), encoded by COBRAProtein157 [Subdoligranulum_variabile_DSM_15176.fna_assembly.RAST.CDS.2225].
Subsystem: S-adenosyl-L-methionine cycle I

- 2 H+ + Carbamate -> CO2 + NH3 in the cytosol_0. carbamate hydro-lyase (EC 3.5.1.110, 4.2.1.104), encoded by unknown gene.
- H2O + NAD + NH3 <-> 2 H+ + NADH + Hydroxylamine in the cytosol_0. ammonia NAD plus oxidoreductase (EC 1.7.1.10, 1.7.99.1), encoded by COBRAProtein379 [Subdoligranulum_variabile_DSM_15176.fna_assembly.RAST.CDS.944].
Subsystem: Nitrogen metabolism

- 2,5-Diamino-6-(5'-triphosphoryl-3',4'-trihydroxy-2'-oxopentyl)- amino-4-oxopyrimidine -> H2O + 7,8-Dihydroneopterin 3'-triphosphate in the cytosol_0. 2 Amino 4 hydroxy 6 erythro 1 2 3 trihydroxypropyl dihydropteridine triphosphate hydrolase (EC 3.5.4.16), encoded by COBRAProtein277 [Subdoligranulum_variabile_DSM_15176.fna_assembly.RAST.CDS.2666].
- ATP + L-Glutamate + Dihydropteroate -> H+ + ADP + Phosphate + Dihydrofolate in the cytosol_0. 7,8-dihydropteroate:L-glutamate ligase (ADP-forming) (EC 6.3.2.12, 6.3.2.17), encoded by COBRAProtein165 [Subdoligranulum_variabile_DSM_15176.fna_assembly.RAST.CDS.1593] and COBRAProtein165 [Subdoligranulum_variabile_DSM_15176.fna_assembly.RAST.CDS.1593].
Subsystem: Folate biosynthesis

- UDP-N-acetyl-D-mannosamine + Undecaprenyl diphospho N-acetyl-glucosamine <-> UDP + N-Acetyl-beta-D-mannosaminyl-1,4-N-acetyl-D- glucosaminyldiphosphoundecaprenol in the cytosol_0. UDP N acetyl D mannosamine N acetyl beta D glucosaminyldiphosphoundecaprenol beta 1 4 N acetylmannosaminyltransferase (EC 2.4.1.187), encoded by COBRAProtein284 [Subdoligranulum_variabile_DSM_15176.fna_assembly.RAST.CDS.3118].
Subsystem: poly(ribitol phosphate) wall teichoic acid biosynthesis I (B. subtilis)

- Pyruvate + L-Aspartate4-semialdehyde -> H+ + 2 H2O + Dihydrodipicolinate in the cytosol_0. L Aspartate 4 semialdehyde hydro lyase adding pyruvate and cyclizing (EC 4.2.1.52), encoded by COBRAProtein300 [Subdoligranulum_variabile_DSM_15176.fna_assembly.RAST.CDS.1767].
Subsystem: L-lysine biosynthesis I

- Glycerol-3-phosphate + strcoa -> CoA + 1-octadecanoyl-sn-glycerol 3-phosphate in the cytosol_0. acyl CoA sn glycerol 3 phosphate 1 O acyltransferase (EC 2.3.1.15), encoded by COBRAProtein181 [Subdoligranulum_variabile_DSM_15176.fna_assembly.RAST.CDS.2177].
Subsystem: superpathway of phospholipid biosynthesis I (bacteria)

- ATP + BIOT -> PPi + Biotinyl-5-AMP in the cytosol_0. Biotin:CoA ligase (AMP-forming) (EC 6.2.1.11, 6.3.4.10, 6.3.4.11), encoded by COBRAProtein237 [Subdoligranulum_variabile_DSM_15176.fna_assembly.RAST.CDS.458] or COBRAProtein236 [Subdoligranulum_variabile_DSM_15176.fna_assembly.RAST.CDS.1380].
- Biotinyl-5-AMP + Apo-[carboxylase] <-> H+ + AMP + Holo-[carboxylase] in the cytosol_0. Biotinyl-5'-AMP:apo-[carboxylase] ligase (AMP-forming) (EC 6.3.4.10, 6.3.4.11, 6.3.4.15), encoded by COBRAProtein237 [Subdoligranulum_variabile_DSM_15176.fna_assembly.RAST.CDS.458] or COBRAProtein236 [Subdoligranulum_variabile_DSM_15176.fna_assembly.RAST.CDS.1380].
Subsystem: Biotin metabolism

- 2-Oxo-6-aminocaproate -> H+ + H2O + delta1-Piperideine-2-carboxylate in the cytosol_0. 6-Amino-2-oxohexanoate cyclation, encoded by unknown gene.
Subsystem: Lysine degradation

- Isopentenyldiphosphate + Farnesyldiphosphate -> PPi + H+ + trans,trans,cis-Geranylgeranyl diphosphate in the cytosol_0. Farnesyl diphosphate Isopentenyl diphosphate farnesyl cistransferase (EC 2.5.1.-), encoded by COBRAProtein476 [Subdoligranulum_variabile_DSM_15176.fna_assembly.RAST.CDS.1377].
Subsystem: rubber biosynthesis

- Phosphoenolpyruvate + Glycerone <-> Pyruvate + Glycerone-phosphate in the cytosol_0. Phosphoenolpyruvate:glycerone phosphotransferase (EC 2.7.1.121), encoded by COBRAProtein88 [Subdoligranulum_variabile_DSM_15176.fna_assembly.RAST.CDS.2865].
Subsystem: glycerol degradation V

- H2O + Cys-Gly <-> Glycine + L-Cysteine in the cytosol_0. L cysteinylglycine dipeptidase (EC 3.4.11.1, 3.4.11.2, 3.4.11.23), encoded by COBRAProtein156 [Subdoligranulum_variabile_DSM_15176.fna_assembly.RAST.CDS.2639].
- L-Glutamate + Cys-Gly -> H2O + GSH in the cytosol_0. glutathione gamma glutamylaminopeptidase (EC 2.3.2.2, 3.4.19.13), encoded by unknown gene.
Subsystem: Glutathione metabolism

- L-Alanine <-> D-Alanine in the cytosol_0. alanine racemase (EC 5.1.1.1), encoded by COBRAProtein377 [Subdoligranulum_variabile_DSM_15176.fna_assembly.RAST.CDS.3165] or COBRAProtein516 [Subdoligranulum_variabile_DSM_15176.fna_assembly.RAST.CDS.2529].
- ATP + 2 D-Alanine -> H+ + ADP + Phosphate + Ala-Ala in the cytosol_0. D-AlanineD-Alanine ligase (ADP-forming) (EC 6.3.2.4), encoded by COBRAProtein608 [Subdoligranulum_variabile_DSM_15176.fna_assembly.RAST.CDS.3153].
Subsystem: D-Alanine metabolism

- 2-Amino-3-carboxymuconate semialdehyde -> H2O + Quinolinate in the cytosol_0. rxn02989, encoded by unknown gene.
Subsystem: Tryptophan metabolism

- Isopentenyldiphosphate + Geranylgeranyl diphosphate -> PPi + H+ + pendp in the cytosol_0. geranylgeranyl diphosphate isopentenyl diphosphate transtransferase (EC 2.5.1.81), encoded by COBRAProtein303 [Subdoligranulum_variabile_DSM_15176.fna_assembly.RAST.CDS.1750].
Subsystem: ophiobolin F biosynthesis

- trdrd + 3-phosphoadenylylsulfate -> H+ + trdox + Sulfite + Adenosine 3-5-bisphosphate in the cytosol_0. adenosine 3 5 bisphosphate sulfite oxidized thioredoxin oxidoreductase 3 phosphoadenosine 5 phosphosulfate forming (EC 1.8.4.8), encoded by COBRAProtein579 [Subdoligranulum_variabile_DSM_15176.fna_assembly.RAST.CDS.3197].
Subsystem: Sulfur metabolism

- ATP + H2O + Selenide -> 2 H+ + AMP + Phosphate + Selenophosphate in the cytosol_0. ATP:selenide, water phosphotransferase (EC 2.7.9.3), encoded by COBRAProtein585 [Subdoligranulum_variabile_DSM_15176.fna_assembly.RAST.CDS.388].
Subsystem: Selenocompound metabolism

- CoA + ATP + ocdca -> PPi + H+ + AMP + strcoa in the cytosol_0. acyl coenzyme A ligase (EC 6.2.1.3), encoded by COBRAProtein126 [Subdoligranulum_variabile_DSM_15176.fna_assembly.RAST.CDS.3014].
- CoA + ATP + Myristic acid -> PPi + H+ + AMP + Myristoyl-CoA in the cytosol_0. acyl coenzyme A ligase (EC 6.2.1.3), encoded by COBRAProtein126 [Subdoligranulum_variabile_DSM_15176.fna_assembly.RAST.CDS.3014].
Subsystem: long-chain fatty acid activation

- 2 H+ + NADH + beta-Alanine <-> H2O + NAD + 3-Aminopropanal in the cytosol_0. 3 aminopropanal NAD plus oxidoreductase (EC 1.2.1.-, 1.2.1.19, 1.2.1.3), encoded by COBRAProtein18 [Subdoligranulum_variabile_DSM_15176.fna_assembly.RAST.CDS.3125].
Subsystem: beta-Alanine metabolism

- ATP + ACP + Decanoate -> PPi + H+ + AMP + Decanoyl-ACP in the cytosol_0. acyl-[acyl-carrier-protein] synthetase  (n-C10:0) (EC 6.2.1.20), encoded by COBRAProtein227 [Subdoligranulum_variabile_DSM_15176.fna_assembly.RAST.CDS.2379] or COBRAProtein229 [Subdoligranulum_variabile_DSM_15176.fna_assembly.RAST.CDS.2829] or COBRAProtein228 [Subdoligranulum_variabile_DSM_15176.fna_assembly.RAST.CDS.2453].
Subsystem: 9-decynoate biosynthesis

- 2-Oxoglutarate + dTDP-4-amino-4,6-dideoxy-D-galactose <-> dTDP-4-oxo-6-deoxy-D-glucose + L-Glutamate in the cytosol_0. dTDP-4-amino-4,6-dideoxy-D-galactose:2-oxoglutarate aminotransferase (EC 2.6.1.-, 2.6.1.33, 2.6.1.59), encoded by COBRAProtein644 [Subdoligranulum_variabile_DSM_15176.fna_assembly.RAST.CDS.2972].
- UDP-N-acetylglucosamine + Undecaprenylphosphate -> UMP + Undecaprenyl diphospho N-acetyl-glucosamine in the cytosol_0. UDP N acetyl D glucosamine undecaprenyl phosphate N acetyl D glucosamine phosphotransferase (EC 2.7.8.33), encoded by unknown gene.
Subsystem: enterobacterial common antigen biosynthesis

- 2 H+ + 4-Amino-2-methyl-5-diphosphomethylpyrimidine + (2R,5Z)-4-methyl-5-[2-(phosphonatooxy)ethylidene]-2,5-dihydro-1,3-thiazole-2-carboxylate -> PPi + CO2 + Thiamine phosphate in the cytosol_0. thiamin phosphate synthase (EC 2.5.1.3), encoded by COBRAProtein206 [Subdoligranulum_variabile_DSM_15176.fna_assembly.RAST.CDS.999].
Subsystem: thiamine diphosphate biosynthesis I (E. coli)

- 2-Oxo-6-aminocaproate + H2O2 -> CO2 + H2O + 5-Aminopentanoate in the cytosol_0. RXN-8243, encoded by unknown gene.
Subsystem: L-lysine degradation VII

- CTP + Mo-molybdopterin <-> PPi + MCD in the cytosol_0. molybdenum cofactor cytidylyltransferase (EC 2.7.7.76), encoded by COBRAProtein119 [Subdoligranulum_variabile_DSM_15176.fna_assembly.RAST.CDS.3102].
Subsystem: cytidylyl molybdenum cofactor biosynthesis

- H2O + 1-Hydroxy-2-methyl-2-butenyl 4-diphosphate + Oxidized-flavodoxins <-> 2 H+ + 2-C-methyl-D-erythritol2-4-cyclodiphosphate + Reduced-flavodoxins in the cytosol_0. rxn43581_c0 (EC 1.17.7.3), encoded by COBRAProtein663 [Subdoligranulum_variabile_DSM_15176.fna_assembly.RAST.CDS.1984].
Subsystem: methylerythritol phosphate pathway I

- UDP-2-acetamido-2,6-dideoxy-beta-L-talose <-> UDP-2-acetamido-2,6-dideoxy-L-galactose(2-) in the cytosol_0. UDP-2-acetamido-2,6-dideoxy-beta-L-talose 2-epimerase (EC 5.1.3.28), encoded by COBRAProtein664 [Subdoligranulum_variabile_DSM_15176.fna_assembly.RAST.CDS.2383].
Subsystem: UDP-N-acetyl-beta-L-fucosamine biosynthesis

- Phosphate + Maltotetraose -> Glucose-1-phosphate + Amylotriose in the cytosol_0. maltodextrin phosphorylase (EC 2.4.1.1), encoded by COBRAProtein212 [Subdoligranulum_variabile_DSM_15176.fna_assembly.RAST.CDS.74] or COBRAProtein211 [Subdoligranulum_variabile_DSM_15176.fna_assembly.RAST.CDS.2700].
Subsystem: glycogen degradation I

- H+ + NAD + 2 Fe2+ <-> NADH + 2 fe3 in the cytosol_0. Fe2 plus NAD plus oxidoreductase (EC 1.16.1.7), encoded by unknown gene.
Subsystem: iron reduction and absorption

- 1-4-Dihydroxy-2-naphthoate + Farnesylfarnesylgeraniol -> PPi + CO2 + 2-Demethylmenaquinol 8 in the cytosol_0. 1,4-dihydroxy-2-naphthoate octaprenyltransferase (EC 2.5.1.74), encoded by unknown gene.
Subsystem: superpathway of chorismate metabolism